Path2Models BMID000000141377: Folate biosynthesis
Organism: Streptococcus suis (strain 98HAH33)
22 reactions and 15 genes.
The model assigns no subsystems; reactions are grouped by the KEGG pathway of their KEGG reaction, so a group may be only a fragment of its pathway. Arrows are two-way because the pipeline did not curate directions.

1. dihydrofolate:NAD+ oxidoreductase (MNXR14999_i), EC 1.5.1.3
   H(+) + NADH(2-) + folate ⇌ dihydrofolate(2-) + NAD(+)  (intracellular)
   Genes: SSU98_0835

2. 5,6,7,8-tetrahydrofolate:NAD+ oxidoreductase (MNXR14705_i), EC 1.5.1.3
   H(+) + NADH(2-) + dihydrofolate(2-) ⇌ (6S)-5,6,7,8-tetrahydrofolate + NAD(+)  (intracellular)
   Genes: SSU98_0835

3. 5,6,7,8-tetrahydrofolate:NAD+ oxidoreductase (MNXR14706_i), EC 1.5.1.3
   2 H(+) + 2 NADH(2-) + folate ⇌ (6S)-5,6,7,8-tetrahydrofolate + 2 NAD(+)  (intracellular)
   Genes: SSU98_0835

4. 5,6,7,8-tetrahydrofolate:NADP+ oxidoreductase (MNXR1561_i), EC 1.5.1.3
   H(+) + dihydrofolate(2-) + NADPH ⇌ NADP(+) + (6S)-5,6,7,8-tetrahydrofolate  (intracellular)
   Genes: SSU98_0835 or MetaCyc_GI2E_888_MONOMER or MetaCyc_GI2E_1141_MONOMER or MetaCyc_GI2E_1142_MONOMER

5. dihydrofolate:NADP+ oxidoreductase (MNXR2269_i), EC 1.5.1.3
   H(+) + NADPH + folate ⇌ dihydrofolate(2-) + NADP(+)  (intracellular)
   Genes: SSU98_0835

6. 7,8-dihydropteroate:L-glutamate ligase (ADP-forming) (MNXR32670_i), EC 6.3.2.12, 6.3.2.17
   H(+) + dihydrofolate(2-) + ADP + phosphate ⇌ ATP + L-glutamate + 7,8-dihydropteroate  (intracellular)
   Genes: SSU98_0056 or SSU98_0139 or MetaCyc_GI2E_75_MONOMER

7. 2-amino-4-hydroxy-6-hydroxymethyl-7,8-dihydropteridine-diphosphate:4-aminobenzoate 2-amino-4-hydroxydihydropteridine-6-methenyltransferase (MNXR55231_i), EC 2.5.1.15
   2-Amino-4-hydroxy-6-hydroxymethyl-7,8-dihydropteridine diphosphate + 4-aminobenzoate ⇌ diphosphate(3-) + 7,8-dihydropteroate  (intracellular)
   Genes: SSU98_1159 or MetaCyc_GI2E_1212_MONOMER

8. 2-amino-4-hydroxy-6-hydroxymethyl-7,8-dihydropteridine:4-aminobenzoate 2-amino-4-hydroxydihydropteridine-6-methenyltransferase (MNXR1587_i), EC 2.5.1.15
   H2O + 7,8-dihydropteroate ⇌ 4-aminobenzoate + 2-amino-6-(hydroxymethyl)-7,8-dihydropteridin-4-ol  (intracellular)
   Genes: SSU98_1159

9. ATP:2-amino-4-hydroxy-6-hydroxymethyl-7,8-dihydropteridine 6'-pyrophosphotransferase (MNXR55638_i), EC 2.7.6.3
   H(+) + 2-Amino-4-hydroxy-6-hydroxymethyl-7,8-dihydropteridine diphosphate + AMP ⇌ ATP + 2-amino-6-(hydroxymethyl)-7,8-dihydropteridin-4-ol  (intracellular)
   Genes: SSU98_1156 or MetaCyc_GI2E_1209_MONOMER

10. 2-amino-4-hydroxy-6-(D-erythro-1,2,3-trihydroxypropyl)-7,8-dihydropteridine glycolaldehyde-lyase (MNXR1567_i), EC 4.1.2.25
   7,8-dihydroneopterin ⇌ glycolaldehyde + 2-amino-6-(hydroxymethyl)-7,8-dihydropteridin-4-ol  (intracellular)
   Genes: SSU98_1158 or MetaCyc_GI2E_1210_MONOMER

11. 4-amino-4-deoxychorismate pyruvate-lyase (MNXR467_i), EC 4.1.3.38
   H(+) + pyruvate + 4-aminobenzoate ⇌ 4-amino-4-deoxychorismate(1-)  (intracellular)

12. chorismate:L-glutamine aminotransferase (MNXR30623_i), EC 2.6.1.85
   chorismate(2-) + L-glutamine zwitterion ⇌ 4-amino-4-deoxychorismate(1-) + L-glutamate  (intracellular)
   Genes: MetaCyc_GI2E_1540_MONOMER

13. Tetrahydrofolyl-[Glu](n):L-glutamate gamma-ligase (ADP-forming) (MNXR36005_i), EC 6.3.2.17
   Tetrahydrofolyl-[Glu](n) + ATP + L-glutamate ⇌ Tetrahydrofolyl-[Glu](n) + ADP + phosphate  (intracellular)
   Genes: SSU98_0056 or SSU98_0139

14. Tetrahydrofolate:L-glutamate gamma-ligase (ADP-forming) (MNXR55940_i), EC 6.3.2.17
   ATP + (6S)-5,6,7,8-tetrahydrofolate + L-glutamate ⇌ a tetrahydrofolate-glutamate + ADP + phosphate  (intracellular)
   Genes: SSU98_0056 or SSU98_0139

15. R04638 (MNXR1717_i), EC 3.6.1.-, 3.6.1.n4
   H2O + 7,8-dihydroneopterin 3'-triphosphate(4-) ⇌ H(+) + diphosphate(3-) + 7,8-dihydroneopterin 3'-phosphate(2-)  (intracellular)

16. R04621 (MNXR1716_i), EC 3.6.1.-
   phosphate + 7,8-dihydroneopterin ⇌ 7,8-dihydroneopterin 3'-phosphate(2-) + H2O  (intracellular)

17. 5,6,7,8-tetrahydrofolate:NADP+ oxidoreductase (MNXR14707_i), EC 1.5.1.3
   2 H(+) + 2 NADPH + folate ⇌ 2 NADP(+) + (6S)-5,6,7,8-tetrahydrofolate  (intracellular)
   Genes: SSU98_0835

18. 7-aminomethyl-7-carbaguanine:NADP+ oxidoreductase (MNXR8748_i), EC 1.7.1.13
   3 H(+) + 7-cyano-7-deazaguanine + 2 NADPH ⇌ 7-ammoniomethyl-7-deazaguanine + 2 NADP(+)  (intracellular)

19. 2-Amino-4-hydroxy-6-(erythro-1,2,3-trihydroxypropyl) dihydropteridine triphosphate hydrolase (MNXR59688_i), EC 3.5.4.16
   H(+) + H2O + 7,8-dihydroneopterin 3'-triphosphate(4-) ⇌ 2,5-Diamino-6-(5'-triphosphoryl-3',4'-trihydroxy-2'-oxopentyl)- amino-4-oxopyrimidine  (intracellular)
   Genes: SSU98_1160

20. 2,5-Diaminopyrimidine nucleoside triphosphate mutase (MNXR59765_i), EC 3.5.4.16
   H(+) + triaminopyrimidine triphosphate ⇌ 2,5-Diamino-6-(5'-triphosphoryl-3',4'-trihydroxy-2'-oxopentyl)- amino-4-oxopyrimidine  (intracellular)
   Genes: SSU98_1160

21. GTP 8,9-hydrolase (MNXR59148_i), EC 3.5.4.16
   H(+) + H2O + GTP ⇌ Formamidopyrimidine nucleoside triphosphate  (intracellular)
   Genes: SSU98_1160

22. formamidopyrimidine nucleoside triphosphate amidohydrolase (MNXR59764_i), EC 3.5.4.16
   H2O + Formamidopyrimidine nucleoside triphosphate ⇌ 2 H(+) + formate + triaminopyrimidine triphosphate  (intracellular)
   Genes: SSU98_1160